One subsystem of 1408452.3 (emmamglass/ProbioticsAndWomensHealth), a genome-scale metabolic model of Mycobacterium genavense ATCC 51234: 4 reactions and 5 genes.
The model file names no subsystems; reactions are grouped by the subsystem or pathway that their identifiers have in BiGG, VMH, KEGG or MetaCyc, so a group may be only a fragment of its pathway.
Gene identifiers with a prefix, such as mid:MIP_01666, appear to be sequence matches in KEGG and can belong to other species.

reaction | equation | compartment | EC | gene rule | PMID
scyllo-inositol:NADP+ oxidoreductase | scyllo-Inositol + NADP ⇌ 2-Inosose + NADPH + H+ | cytosol | 1.1.1.-, 1.1.1.371 | mid:MIP_01666 or mia:OCU_10140 | -
1D-myo-Inositol 1-phosphate phosphohydrolase | Inositol 1-phosphate + H2O → L-Inositol + Phosphate | cytosol | 3.1.3.25 | mfj:MFLOJ_14170 or mfj:MFLOJ_09930 | -
1D-myo-Inositol 4-phosphate phosphohydrolase | Inositol 4-phosphate + H2O → Phosphate + L-Inositol | cytosol | 3.1.3.25 | mfj:MFLOJ_14170 or mfj:MFLOJ_09930 | -
Myo-Inositol-Hexaphosphate 3-Phosphohydrolase | Phytate + H2O ⇌ Inositol 1,2,4,5,6-pentakisphosphate + Phosphate | cytosol | 3.1.3.62, 3.1.3.8 | glp:Glo7428_1096 | -

Subsystem: Inositol phosphate metabolism